# Cardiolipin Biosynthesis CL(16:0/16:0/18:2(9Z,12Z)/20:3(8Z,11Z,14Z)) (SMP0083422, PW084440)

Organism: Caenorhabditis elegans
Category: Metabolic

## Reactions and transport
1. NADH + Dihydroxyacetone phosphate + Hydrogen Ion => NAD + Glycerol 3-phosphate; catalyst: Glycerol-3-phosphate dehydrogenase [NAD(+)], cytoplasmic (gpdh-2)
2. Palmityl-CoA + Glycerol 3-phosphate => Coenzyme A + LPA(16:0/0:0); catalyst: Probable glycerol-3-phosphate acyltransferase, mitochondrial (acl-6)
3. Palmityl-CoA + LPA(16:0/0:0) => Coenzyme A + PA(16:0/16:0); catalyst: Putative 1-acyl-sn-glycerol-3-phosphate acyltransferase acl-1 (acl-1)
4. Transport: PA(16:0/16:0) [Mitochondrial Outer Membrane] => PA(16:0/16:0) [Mitochondrial Inner Membrane]
5. Cytidine triphosphate + PA(16:0/16:0) => Pyrophosphate + CDP-DG(16:0/16:0); catalyst: Phosphatidate cytidylyltransferase (cdgs-1); EC 2.7.7.41
6. Glycerol 3-phosphate + CDP-DG(16:0/16:0) => Cytidine monophosphate + PGP(16:0/16:0); catalyst: CDP-diacylglycerol--glycerol-3-phosphate 3-phosphatidyltransferase (pgs-1); EC 2.7.8.5
7. Water + PGP(16:0/16:0) => PG(16:0/16:0) + Phosphate; catalyst: Uncharacterized protein (F13D11.3)
8. PG(16:0/16:0) + CDP-DG(18:2(9Z,12Z)/20:3(8Z,11Z,14Z)) => Cytidine monophosphate + CL(16:0/16:0/18:2(9Z,12Z)/20:3(8Z,11Z,14Z)); catalyst: Probable cardiolipin synthase (CMP-forming) (crls-1)

## Linked pathways
Glycolysis via Dihydroxyacetone phosphate

## Proteins
Probable glycerol-3-phosphate dehydrogenase 2 (gpdh-2, P34517); Probable cardiolipin synthase (CMP-forming) (crls-1, O01916); Uncharacterized protein (F13D11.3, Q19388); CDP-diacylglycerol--glycerol-3-phosphate 3-phosphatidyltransferase (pgs-1, Q9BL79); Phosphatidate cytidylyltransferase (cdgs-1, P53439); Putative 1-acyl-sn-glycerol-3-phosphate acyltransferase acl-1 (acl-1, Q93841); Probable glycerol-3-phosphate acyltransferase, mitochondrial (acl-6, Q22949)

## Metabolites
CDP-DG(16:0/16:0); CDP-DG(18:2(9Z,12Z)/20:3(8Z,11Z,14Z)); CL(16:0/16:0/18:2(9Z,12Z)/20:3(8Z,11Z,14Z)); Coenzyme A; Cytidine monophosphate; Cytidine triphosphate; Dihydroxyacetone phosphate; Glycerol 3-phosphate; Hydrogen Ion; LPA(16:0/0:0); NAD; NADH; PA(16:0/16:0); PG(16:0/16:0); PGP(16:0/16:0); Palmityl-CoA; Phosphate; Pyrophosphate; Water

## Summary
Cardiolipin (CL) is an important component of the inner mitochondrial membrane where it constitutes about 20% of the total lipid composition. It is essential for the optimal function of numerous enzymes that are involved in mitochondrial energy metabolism (Wikipedia). Cardiolipin biosynthesis occurs mainly in the mitochondria, but there also exists an alternative synthesis route for CDP-diacylglycerol that takes place in the endoplasmic reticulum. This second route may supplement this pathway. All membrane-localized enzymes are coloured dark green in the image. First, dihydroxyacetone phosphate (or glycerone phosphate) from glycolysis is used by the cytosolic enzyme glycerol-3-phosphate dehydrogenase [NAD(+)] to synthesize sn-glycerol 3-phosphate. Second, the mitochondrial outer membrane enzyme glycerol-3-phosphate acyltransferase esterifies an acyl-group to the sn-1 position of sn-glycerol 3-phosphate to form 1-acyl-sn-glycerol 3-phosphate (lysophosphatidic acid or LPA). Third, the enzyme 1-acyl-sn-glycerol-3-phosphate acyltransferase converts LPA into phosphatidic acid (PA or 1,2-diacyl-sn-glycerol 3-phosphate) by esterifying an acyl-group to the sn-2 position of the glycerol backbone. PA is then transferred to the inner mitochondrial membrane to continue cardiolipin synthesis. Fourth, magnesium-dependent phosphatidate cytidylyltransferase catalyzes the conversion of PA into CDP-diacylglycerol. Fifth, CDP-diacylglycerol--glycerol-3-phosphate 3-phosphatidyltransferase synthesizes phosphatidylglycerophosphate (PGP). Sixth, phosphatidylglycerophosphatase and protein-tyrosine phosphatase dephosphorylates PGP to form phosphatidylglycerol (PG). Last, cardiolipin synthase catalyzes the synthesis of cardiolipin by transferring a phosphatidyl group from a second CDP-diacylglycerol to PG.